Pathway: Fatty acid metabolism - Dermacentor silvarum (part 2 of 2)
KEGG pathway dsv01212
Organism: Dermacentor silvarum (Eukaryotes > Animals > other Arthropods > Chelicerates)
Derived from the reference map by orthology, which does not show that the pathway is active here.

## beta-Oxidation (module M00087, complete in this genome)
28. Acetoacetyl-CoA <=> Acetyl-CoA. 2 Acetyl-CoA <=> CoA + Acetoacetyl-CoA (R00238, EC 2.3.1.16, 2.3.1.9). Catalysed by acetyl-CoA C-acetyltransferase: 119434097, 119461382, 119461383; acetyl-CoA acyltransferase 2: yip2; acetyl-CoA acyltransferase: Mtpbeta.

## Fatty acid elongation in mitochondria (module M00085, complete in this genome)
1. Acyl-CoA + Acetyl-CoA => 3-Oxoacyl-CoA. Acyl-CoA + Acetyl-CoA <=> CoA + 3-Oxoacyl-CoA (R00391, EC 2.3.1.16). Catalysed by acetyl-CoA acyltransferase 2: yip2; acetyl-CoA acyltransferase: Mtpbeta.
2. 3-Oxoacyl-CoA => (3S)-3-Hydroxyacyl-CoA. (3S)-3-Hydroxyacyl-CoA + NAD+ <=> 3-Oxoacyl-CoA + NADH + H+ (R01778, EC 1.1.1.211, 1.1.1.35). Catalysed by 3-hydroxyacyl-CoA dehydrogenase: 119436570; enoyl-CoA hydratase / long-chain 3-hydroxyacyl-CoA dehydrogenase: Mtpalpha.
3. (3S)-3-Hydroxyacyl-CoA => trans-2,3-Dehydroacyl-CoA. (3S)-3-Hydroxyacyl-CoA <=> trans-2,3-Dehydroacyl-CoA + H2O (R02685, EC 4.2.1.17). Catalysed by enoyl-CoA hydratase: 119452891; enoyl-CoA hydratase / long-chain 3-hydroxyacyl-CoA dehydrogenase: Mtpalpha.
4. trans-2,3-Dehydroacyl-CoA => Acyl-CoA. Acyl-CoA + NADP+ <=> trans-2,3-Dehydroacyl-CoA + NADPH + H+ (R07162, EC 1.3.1.38). Catalysed by mitochondrial enoyl-[acyl-carrier protein] reductase / trans-2-enoyl-CoA reductase: 119461104.
5. From the substrate of step 1: Butanoyl-CoA + Acetyl-CoA <=> 3-Oxohexanoyl-CoA. Reaction R01177 (119434097, 119461382, 119461383, yip2, Mtpbeta), as in step 24 of module M00087.
6. 3-Oxohexanoyl-CoA <=> (S)-Hydroxyhexanoyl-CoA. Reaction R04748 (119436570, Mtpalpha), as in step 23 of module M00087.
7. (S)-Hydroxyhexanoyl-CoA <=> trans-Hex-2-enoyl-CoA. Reaction R04749 (119452891, Mtpalpha), as in step 22 of module M00087.
8. trans-Hex-2-enoyl-CoA => Hexanoyl-CoA. trans-Hex-2-enoyl-CoA + NADPH + H+ <=> Hexanoyl-CoA + NADP+ (R06985, EC 1.3.1.38). Catalysed by mitochondrial enoyl-[acyl-carrier protein] reductase / trans-2-enoyl-CoA reductase: 119461104.
9. Hexanoyl-CoA + Acetyl-CoA <=> 3-Oxooctanoyl-CoA. Reaction R04747 (yip2, Mtpbeta), as in step 20 of module M00087.
10. 3-Oxooctanoyl-CoA <=> (S)-3-Hydroxyoctanoyl-CoA. Reaction R04745 (119436570, Mtpalpha), as in step 19 of module M00087.
11. (S)-3-Hydroxyoctanoyl-CoA <=> trans-Oct-2-enoyl-CoA. Reaction R04746 (119452891, Mtpalpha), as in step 18 of module M00087.
12. trans-Oct-2-enoyl-CoA => Octanoyl-CoA. Octanoyl-CoA + NADP+ <=> trans-Oct-2-enoyl-CoA + NADPH + H+ (R03776, EC 1.3.1.38). Catalysed by mitochondrial enoyl-[acyl-carrier protein] reductase / trans-2-enoyl-CoA reductase: 119461104.
13. Octanoyl-CoA + Acetyl-CoA <=> 3-Oxodecanoyl-CoA. Reaction R03778 (yip2, Mtpbeta), as in step 16 of module M00087.
14. 3-Oxodecanoyl-CoA <=> (S)-Hydroxydecanoyl-CoA. Reaction R04743 (119436570, Mtpalpha), as in step 15 of module M00087.
15. (S)-Hydroxydecanoyl-CoA <=> trans-Dec-2-enoyl-CoA. Reaction R04744 (119452891, Mtpalpha), as in step 14 of module M00087.
16. trans-Dec-2-enoyl-CoA => Decanoyl-CoA. Decanoyl-CoA + NADP+ <=> trans-Dec-2-enoyl-CoA + NADPH + H+ (R04753, EC 1.3.1.38). Catalysed by mitochondrial enoyl-[acyl-carrier protein] reductase / trans-2-enoyl-CoA reductase: 119461104.
17. Decanoyl-CoA + Acetyl-CoA <=> 3-Oxododecanoyl-CoA. Reaction R04742 (yip2, Mtpbeta), as in step 12 of module M00087.
18. 3-Oxododecanoyl-CoA <=> (S)-3-Hydroxydodecanoyl-CoA. Reaction R04741 (119436570, Mtpalpha), as in step 11 of module M00087.
19. (S)-3-Hydroxydodecanoyl-CoA <=> 2-trans-Dodecenoyl-CoA. Reaction R04170 (119452891, Mtpalpha), as in step 10 of module M00087.
20. 2-trans-Dodecenoyl-CoA => Lauroyl-CoA. Lauroyl-CoA + NADP+ <=> 2-trans-Dodecenoyl-CoA + NADPH + H+ (R03856, EC 1.3.1.38). Catalysed by mitochondrial enoyl-[acyl-carrier protein] reductase / trans-2-enoyl-CoA reductase: 119461104.
21. Lauroyl-CoA + Acetyl-CoA <=> 3-Oxotetradecanoyl-CoA. Reaction R03858 (yip2, Mtpbeta), as in step 8 of module M00087.
22. 3-Oxotetradecanoyl-CoA <=> (S)-3-Hydroxytetradecanoyl-CoA. Reaction R04739 (119436570, Mtpalpha), as in step 7 of module M00087.
23. (S)-3-Hydroxytetradecanoyl-CoA <=> trans-Tetradec-2-enoyl-CoA. Reaction R04740 (119452891, Mtpalpha), as in step 6 of module M00087.
24. trans-Tetradec-2-enoyl-CoA => Tetradecanoyl-CoA. Tetradecanoyl-CoA + NADP+ <=> trans-Tetradec-2-enoyl-CoA + NADPH + H+ (R03989, EC 1.3.1.38). Catalysed by mitochondrial enoyl-[acyl-carrier protein] reductase / trans-2-enoyl-CoA reductase: 119461104.
25. Tetradecanoyl-CoA + Acetyl-CoA <=> 3-Oxopalmitoyl-CoA. Reaction R03991 (yip2, Mtpbeta), as in step 4 of module M00087.
26. 3-Oxopalmitoyl-CoA <=> (S)-3-Hydroxyhexadecanoyl-CoA. Reaction R04737 (119436570, Mtpalpha), as in step 3 of module M00087.
27. (S)-3-Hydroxyhexadecanoyl-CoA <=> trans-Hexadec-2-enoyl-CoA. Reaction R04738 (119452891, Mtpalpha), as in step 2 of module M00087.
28. trans-Hexadec-2-enoyl-CoA => Palmitoyl-CoA. Palmitoyl-CoA + NADP+ <=> trans-Hexadec-2-enoyl-CoA + NADPH + H+ (R01278, EC 1.3.1.38). Catalysed by mitochondrial enoyl-[acyl-carrier protein] reductase / trans-2-enoyl-CoA reductase: 119461104.

## beta-Oxidation, peroxisome, VLCFA (module M00861, complete in this genome)
1. (6Z,9Z,12Z,15Z,18Z,21Z)-Tetracosahexaenoyl-CoA => (2E,6Z,9Z,12Z,15Z,18Z,21Z)-Tetracosaheptaenoyl-CoA. (6Z,9Z,12Z,15Z,18Z,21Z)-Tetracosahexaenoyl-CoA + Oxygen <=> (2E,6Z,9Z,12Z,15Z,18Z,21Z)-Tetracosaheptaenoyl-CoA + Hydrogen peroxide (R07934, EC 1.3.3.6). Catalysed by acyl-CoA oxidase: Acox3, ACOX1.
2. (2E,6Z,9Z,12Z,15Z,18Z,21Z)-Tetracosaheptaenoyl-CoA => (3R,6Z,9Z,12Z,15Z,18Z,21Z)-3-Hydroxytetracosahexaenoyl-CoA. (3R,6Z,9Z,12Z,15Z,18Z,21Z)-3-Hydroxytetracosahexaenoyl-CoA <=> (2E,6Z,9Z,12Z,15Z,18Z,21Z)-Tetracosaheptaenoyl-CoA + H2O (R07935, EC 4.2.1.119). Catalysed by (3R)-3-hydroxyacyl-CoA dehydrogenase / 3a,7a,12a-trihydroxy-5b-cholest-24-enoyl-CoA hydratase / enoyl-CoA hydratase 2: 119440587.
3. (3R,6Z,9Z,12Z,15Z,18Z,21Z)-3-Hydroxytetracosahexaenoyl-CoA => (6Z,9Z,12Z,15Z,18Z,21Z)-3-Oxotetracosahexaenoyl-CoA. (3R,6Z,9Z,12Z,15Z,18Z,21Z)-3-Hydroxytetracosahexaenoyl-CoA + NAD+ <=> (6Z,9Z,12Z,15Z,18Z,21Z)-3-Oxotetracosahexaenoyl-CoA + NADH + H+ (R07936, EC 1.1.1.-). Catalysed by (3R)-3-hydroxyacyl-CoA dehydrogenase / 3a,7a,12a-trihydroxy-5b-cholest-24-enoyl-CoA hydratase / enoyl-CoA hydratase 2: 119440587.
4. (6Z,9Z,12Z,15Z,18Z,21Z)-3-Oxotetracosahexaenoyl-CoA => (4Z,7Z,10Z,13Z,16Z,19Z)-Docosahexaenoyl-CoA. (4Z,7Z,10Z,13Z,16Z,19Z)-Docosahexaenoyl-CoA + Acetyl-CoA <=> CoA + (6Z,9Z,12Z,15Z,18Z,21Z)-3-Oxotetracosahexaenoyl-CoA (R07937, EC 2.3.1.176). Catalysed by sterol carrier protein 2: 119436417, 119436419.
5. New starting compound: (6Z,9Z,12Z,15Z,18Z)-Tetracosapentaenoyl-CoA => (2E,6Z,9Z,12Z,15Z,18Z)-Tetracosahexaenoyl-CoA. (6Z,9Z,12Z,15Z,18Z)-Tetracosapentaenoyl-CoA + Oxygen <=> (2E,6Z,9Z,12Z,15Z,18Z)-Tetracosahexaenoyl-CoA + Hydrogen peroxide (R07950, EC 1.3.3.6). Catalysed by acyl-CoA oxidase: Acox3, ACOX1.
6. (2E,6Z,9Z,12Z,15Z,18Z)-Tetracosahexaenoyl-CoA => (3R,6Z,9Z,12Z,15Z,18Z)-3-Hydroxytetracosapentaenoyl-CoA. (3R,6Z,9Z,12Z,15Z,18Z)-3-Hydroxytetracosapentaenoyl-CoA <=> (2E,6Z,9Z,12Z,15Z,18Z)-Tetracosahexaenoyl-CoA + H2O (R07951, EC 4.2.1.119). Catalysed by (3R)-3-hydroxyacyl-CoA dehydrogenase / 3a,7a,12a-trihydroxy-5b-cholest-24-enoyl-CoA hydratase / enoyl-CoA hydratase 2: 119440587.
7. (3R,6Z,9Z,12Z,15Z,18Z)-3-Hydroxytetracosapentaenoyl-CoA => (6Z,9Z,12Z,15Z,18Z)-3-Oxotetracosapentaenoyl-CoA. (3R,6Z,9Z,12Z,15Z,18Z)-3-Hydroxytetracosapentaenoyl-CoA + NAD+ <=> (6Z,9Z,12Z,15Z,18Z)-3-Oxotetracosapentaenoyl-CoA + NADH + H+ (R07952, EC 1.1.1.-). Catalysed by (3R)-3-hydroxyacyl-CoA dehydrogenase / 3a,7a,12a-trihydroxy-5b-cholest-24-enoyl-CoA hydratase / enoyl-CoA hydratase 2: 119440587.
8. (6Z,9Z,12Z,15Z,18Z)-3-Oxotetracosapentaenoyl-CoA => (4Z,7Z,10Z,13Z,16Z)-Docosapentaenoyl-CoA. (4Z,7Z,10Z,13Z,16Z)-Docosapentaenoyl-CoA + Acetyl-CoA <=> CoA + (6Z,9Z,12Z,15Z,18Z)-3-Oxotetracosapentaenoyl-CoA (R07953, EC 2.3.1.176). Catalysed by sterol carrier protein 2: 119436417, 119436419.

## Fatty acid biosynthesis, initiation (module M00082, complete in this genome)
1. Acetyl-CoA => Malonyl-CoA. ATP + Acetyl-CoA + HCO3- <=> ADP + Orthophosphate + Malonyl-CoA (R00742, EC 6.4.1.2). Catalysed by acetyl-CoA carboxylase / biotin carboxylase 1: ACC (119463375).
2. Malonyl-CoA => Malonyl-[acyl-carrier protein]. Malonyl-CoA + Acyl-carrier protein <=> CoA + Malonyl-[acyl-carrier protein] (R01626, EC 2.3.1.39, 2.3.1.85). Catalysed by [acyl-carrier-protein] S-malonyltransferase: beg (119436162); fatty acid synthase, animal type: 119444321, 119444325, 119444367, 119444470, 119445413, 119445414, 119453329, 119453373, 119453374, 119454055, 119454056, 119454112, 119454113, 119454267, 119454364.
3. From the substrate of step 1: Acetyl-CoA => Acetyl-[acyl-carrier protein]. Acetyl-CoA + Acyl-carrier protein <=> CoA + Acetyl-[acyl-carrier protein] (R01624, EC 2.3.1.85). Catalysed by fatty acid synthase, animal type: 119444321, 119444325, 119444367, 119444470, 119445413, 119445414, 119453329, 119453373, 119453374, 119454055, 119454056, 119454112, 119454113, 119454267, 119454364.
4. Acetyl-[acyl-carrier protein] + Malonyl-[acyl-carrier protein] => Acetoacetyl-[acp]. Reaction R04355 (119444321, 119444325, 119444367, 119444470, 119445413, 119445414, 119453329, 119453373, 119453374, 119454055, 119454056, 119454112, 119454113, 119454267, 119454364, 119461110), as in step 1 of module M00083.

## Further reactions
Hexadecanoic acid => Palmitoyl-CoA. ATP + Hexadecanoic acid + CoA <=> AMP + Palmitoyl-CoA + Diphosphate (R01280, EC 6.2.1.3). Catalysed by long-chain-fatty-acid---CoA ligase: 119435947, 119436989, Acsl (119441723), 119442848, 119457512, 119457567, 119458582, 119458683.
Hexadecanoyl-[acp] => Hexadecanoic acid. Hexadecanoyl-[acp] + H2O <=> Acyl-carrier protein + Hexadecanoic acid (R01706, EC 2.3.1.85). Catalysed by fatty acid synthase, animal type: 119444321, 119444325, 119444367, 119444470, 119445413, 119445414, 119453329, 119453373, 119453374, 119454055, 119454056, 119454112, 119454113, 119454267, 119454364.
Hexadecanoyl-[acp] => 3-Oxostearoyl-[acp]. Hexadecanoyl-[acp] + Malonyl-[acyl-carrier protein] <=> 3-Oxostearoyl-[acp] + Acyl-carrier protein + CO2 (R07762, EC 2.3.1.179, 2.3.1.199). Catalysed by 3-oxoacyl-[acyl-carrier-protein] synthase II: 119461110; elongation of very long chain fatty acids protein 6: Baldspot (119436381).
Palmitoyl-CoA => Hexadecanoic acid. Palmitoyl-CoA + H2O <=> CoA + Hexadecanoic acid (R01274, EC 3.1.2.22). Catalysed by palmitoyl-protein thioesterase: 119436585.
Palmitoyl-CoA => 3-Oxostearoyl-CoA. Malonyl-CoA + Palmitoyl-CoA <=> 3-Oxostearoyl-CoA + CoA + CO2 (R07758, EC 2.3.1.199). Catalysed by elongation of very long chain fatty acids protein 6: Baldspot.
3-Oxostearoyl-CoA => 3-Hydroxyoctadecanoyl-CoA. 3-Oxostearoyl-CoA + NADPH + H+ <=> 3-Hydroxyoctadecanoyl-CoA + NADP+ (R07759, EC 1.1.1.330). Catalysed by 17beta-estradiol 17-dehydrogenase / very-long-chain 3-oxoacyl-CoA reductase: 119464487.
3-Hydroxyoctadecanoyl-CoA => (2E)-Octadecenoyl-CoA. 3-Hydroxyoctadecanoyl-CoA <=> (2E)-Octadecenoyl-CoA + H2O (R07760, EC 4.2.1.134). Catalysed by very-long-chain (3R)-3-hydroxyacyl-CoA dehydratase: Hacd1 (119433578), Hacd2 (119442659).
(2E)-Octadecenoyl-CoA => Stearoyl-CoA. (2E)-Octadecenoyl-CoA + NADPH + H+ <=> Stearoyl-CoA + NADP+ (R07761, EC 1.3.1.93). Catalysed by very-long-chain enoyl-CoA reductase: 119432651, Sc2 (119433389).
Links Stearoyl-CoA and Oleoyl-CoA. Stearoyl-CoA + 2 Ferrocytochrome b5 + Oxygen + 2 H+ <=> Oleoyl-CoA + 2 Ferricytochrome b5 + 2 H2O (R02222, EC 1.14.19.1). Catalysed by stearoyl-CoA desaturase (Delta-9 desaturase): 119432882, 119432904, 119436895, 119436896, 119436897, 119436898.
L-Palmitoylcarnitine => Palmitoyl-CoA. Palmitoyl-CoA + L-Carnitine <=> CoA + L-Palmitoylcarnitine (R01923, EC 2.3.1.21). Catalysed by carnitine O-palmitoyltransferase 1, liver isoform: 119455984, whd (119464307); carnitine O-palmitoyltransferase 2: 119460657, 119460658.
Malonate => Malonyl-CoA. ATP + Malonate + CoA <=> AMP + Diphosphate + Malonyl-CoA (R12300, EC 6.2.1.76, 6.2.1.-). Catalysed by malonyl-CoA/methylmalonyl-CoA synthetase: 119431398, 119464687.

## Other genes on the map
119436195: elongation of very long chain fatty acids protein AAEL008004 [K10249; EC 2.3.1.199]
119448111: elongation of very long chain fatty acids protein AAEL008004 [K10249; EC 2.3.1.199]
119448112: elongation of very long chain fatty acids protein AAEL008004 [K10249; EC 2.3.1.199]
119448114: elongation of very long chain fatty acids protein AAEL008004 [K10249; EC 2.3.1.199]
119448117: elongation of very long chain fatty acids protein 4 [K10249; EC 2.3.1.199]
119448139: elongation of very long chain fatty acids protein-like [K10249; EC 2.3.1.199]
119448141: elongation of very long chain fatty acids protein AAEL008004-like [K10249; EC 2.3.1.199]
119448142: elongation of very long chain fatty acids protein AAEL008004 [K10249; EC 2.3.1.199]
119448632: elongation of very long chain fatty acids protein AAEL008004 [K10249; EC 2.3.1.199]
119449099: elongation of very long chain fatty acids protein AAEL008004 [K10249; EC 2.3.1.199]
119449153: elongation of very long chain fatty acids protein AAEL008004 [K10249; EC 2.3.1.199]
119450054: elongation of very long chain fatty acids protein AAEL008004 [K10249; EC 2.3.1.199]
119450057: elongation of very long chain fatty acids protein AAEL008004 [K10249; EC 2.3.1.199]
119450108: elongation of very long chain fatty acids protein AAEL008004 [K10249; EC 2.3.1.199]
119450109: elongation of very long chain fatty acids protein AAEL008004 [K10249; EC 2.3.1.199]
119450110: elongation of very long chain fatty acids protein 4 [K10249; EC 2.3.1.199]
119450112: elongation of very long chain fatty acids protein AAEL008004 [K10249; EC 2.3.1.199]
119450114: elongation of very long chain fatty acids protein AAEL008004 [K10249; EC 2.3.1.199]
119450115: elongation of very long chain fatty acids protein 7 [K10249; EC 2.3.1.199]
119450176: elongation of very long chain fatty acids protein AAEL008004 [K10249; EC 2.3.1.199]
119450178: elongation of very long chain fatty acids protein AAEL008004 [K10249; EC 2.3.1.199]
119450180: elongation of very long chain fatty acids protein AAEL008004 [K10249; EC 2.3.1.199]
119450239: elongation of very long chain fatty acids protein 4 [K10249; EC 2.3.1.199]
119450404: elongation of very long chain fatty acids protein 4 [K10249; EC 2.3.1.199]
119450405: elongation of very long chain fatty acids protein AAEL008004 [K10249; EC 2.3.1.199]
119451003: elongation of very long chain fatty acids protein AAEL008004 [K10249; EC 2.3.1.199]
119460838: elongation of very long chain fatty acids protein AAEL008004-like [K10249; EC 2.3.1.199]
119461352: elongation of very long chain fatty acids protein AAEL008004 [K10249; EC 2.3.1.199]
119461353: elongation of very long chain fatty acids protein-like [K10249; EC 2.3.1.199]
119461372: elongation of very long chain fatty acids protein 4 [K10249; EC 2.3.1.199]
119461620: elongation of very long chain fatty acids protein AAEL008004 [K10249; EC 2.3.1.199]
119462058: elongation of very long chain fatty acids protein AAEL008004 [K10249; EC 2.3.1.199]
119462059: elongation of very long chain fatty acids protein AAEL008004 [K10249; EC 2.3.1.199]
119462181: elongation of very long chain fatty acids protein 4 [K10249; EC 2.3.1.199]
119462683: elongation of very long chain fatty acids protein AAEL008004 [K10249; EC 2.3.1.199]
119462686: elongation of very long chain fatty acids protein AAEL008004 [K10249; EC 2.3.1.199]
119462687: elongation of very long chain fatty acids protein AAEL008004 [K10249; EC 2.3.1.199]
119463601: elongation of very long chain fatty acids protein AAEL008004 [K10249; EC 2.3.1.199]
119463608: elongation of very long chain fatty acids protein AAEL008004 [K10249; EC 2.3.1.199]
119434136: elongation of very long chain fatty acids protein AAEL008004 [K10250; EC 2.3.1.199]
119434819: elongation of very long chain fatty acids protein 7 [K10250; EC 2.3.1.199]
119435204: elongation of very long chain fatty acids protein AAEL008004 [K10250; EC 2.3.1.199]
119448115: elongation of very long chain fatty acids protein AAEL008004 [K10250; EC 2.3.1.199]
119448132: elongation of very long chain fatty acids protein 7 [K10250; EC 2.3.1.199]
119448133: elongation of very long chain fatty acids protein AAEL008004 [K10250; EC 2.3.1.199]
119448134: elongation of very long chain fatty acids protein 7 [K10250; EC 2.3.1.199]
119448135: elongation of very long chain fatty acids protein 7 [K10250; EC 2.3.1.199]
119448185: elongation of very long chain fatty acids protein 7 [K10250; EC 2.3.1.199]
119448186: elongation of very long chain fatty acids protein 7 [K10250; EC 2.3.1.199]
119448217: elongation of very long chain fatty acids protein AAEL008004 [K10250; EC 2.3.1.199]
119448278: elongation of very long chain fatty acids protein 7 [K10250; EC 2.3.1.199]
119448630: elongation of very long chain fatty acids protein 7 [K10250; EC 2.3.1.199]
119448888: elongation of very long chain fatty acids protein AAEL008004 [K10250; EC 2.3.1.199]
119450103: elongation of very long chain fatty acids protein AAEL008004 [K10250; EC 2.3.1.199]
119450129: elongation of very long chain fatty acids protein AAEL008004 [K10250; EC 2.3.1.199]
119450130: elongation of very long chain fatty acids protein AAEL008004 [K10250; EC 2.3.1.199]
119450174: elongation of very long chain fatty acids protein AAEL008004 [K10250; EC 2.3.1.199]
119450175: elongation of very long chain fatty acids protein AAEL008004 [K10250; EC 2.3.1.199]
119450341: elongation of very long chain fatty acids protein 7 isoform X1 [K10250; EC 2.3.1.199]
119460982: elongation of very long chain fatty acids protein AAEL008004 [K10250; EC 2.3.1.199]
119461675: elongation of very long chain fatty acids protein AAEL008004 [K10250; EC 2.3.1.199]
119462176: elongation of very long chain fatty acids protein AAEL008004-like [K10250; EC 2.3.1.199]
119462372: LOW QUALITY PROTEIN: elongation of very long chain fatty acids protein AAEL008004-like [K10250; EC 2.3.1.199]
119462813: elongation of very long chain fatty acids protein 7 [K10250; EC 2.3.1.199]
119435889: (3R)-3-hydroxyacyl-CoA dehydrogenase [K13370; EC 1.1.1.62, 1.1.1.239]
119436286: (3R)-3-hydroxyacyl-CoA dehydrogenase-like [K13370; EC 1.1.1.62, 1.1.1.239]
119437477: (3R)-3-hydroxyacyl-CoA dehydrogenase [K13370; EC 1.1.1.62, 1.1.1.239]
119440731: estradiol 17-beta-dehydrogenase 8-like isoform X2 [K13370; EC 1.1.1.62, 1.1.1.239]
119441242: (3R)-3-hydroxyacyl-CoA dehydrogenase isoform X1 [K13370; EC 1.1.1.62, 1.1.1.239]
119441245: estradiol 17-beta-dehydrogenase 8 [K13370; EC 1.1.1.62, 1.1.1.239]
119441283: estradiol 17-beta-dehydrogenase 8 [K13370; EC 1.1.1.62, 1.1.1.239]
119441550: estradiol 17-beta-dehydrogenase 8 [K13370; EC 1.1.1.62, 1.1.1.239]
119441700: estradiol 17-beta-dehydrogenase 8 [K13370; EC 1.1.1.62, 1.1.1.239]
119441701: estradiol 17-beta-dehydrogenase 8-like [K13370; EC 1.1.1.62, 1.1.1.239]
119442778: estradiol 17-beta-dehydrogenase 8 isoform X4 [K13370; EC 1.1.1.62, 1.1.1.239]
119442824: (3R)-3-hydroxyacyl-CoA dehydrogenase [K13370; EC 1.1.1.62, 1.1.1.239]
119442825: (3R)-3-hydroxyacyl-CoA dehydrogenase [K13370; EC 1.1.1.62, 1.1.1.239]
119442826: estradiol 17-beta-dehydrogenase 8 [K13370; EC 1.1.1.62, 1.1.1.239]
119442915: estradiol 17-beta-dehydrogenase 8 [K13370; EC 1.1.1.62, 1.1.1.239]
119444554: (3R)-3-hydroxyacyl-CoA dehydrogenase [K13370; EC 1.1.1.62, 1.1.1.239]
119444556: estradiol 17-beta-dehydrogenase 8 [K13370; EC 1.1.1.62, 1.1.1.239]
119444558: estradiol 17-beta-dehydrogenase 8 [K13370; EC 1.1.1.62, 1.1.1.239]
119444573: estradiol 17-beta-dehydrogenase 8 [K13370; EC 1.1.1.62, 1.1.1.239]
119449155: estradiol 17-beta-dehydrogenase 8 [K13370; EC 1.1.1.62, 1.1.1.239]
119456194: estradiol 17-beta-dehydrogenase 8-like [K13370; EC 1.1.1.62, 1.1.1.239]
119456197: estradiol 17-beta-dehydrogenase 8 [K13370; EC 1.1.1.62, 1.1.1.239]
119456198: estradiol 17-beta-dehydrogenase 8 [K13370; EC 1.1.1.62, 1.1.1.239]
119456783: estradiol 17-beta-dehydrogenase 8-like [K13370; EC 1.1.1.62, 1.1.1.239]
119456960: estradiol 17-beta-dehydrogenase 8 [K13370; EC 1.1.1.62, 1.1.1.239]
119456963: (3R)-3-hydroxyacyl-CoA dehydrogenase [K13370; EC 1.1.1.62, 1.1.1.239]

## Modules complete in this genome
beta-Oxidation, acyl-CoA synthesis (M00086)
Fatty acid elongation in endoplasmic reticulum (M00415)
Fatty acid biosynthesis, initiation (M00082)
Fatty acid biosynthesis, elongation (M00083)
Fatty acid elongation in mitochondria (M00085)
beta-Oxidation (M00087)
beta-Oxidation, peroxisome, VLCFA (M00861)
Fatty acid biosynthesis in mitochondria, animals (M00873)
